Reactions with no subsystem in Pelagibacter ubique (strain HTCC1062)
Subsystem of Path2Models BMID000000141928, a genome-scale metabolic model of Pelagibacter ubique (strain HTCC1062). It holds 18 reactions and 29 genes.

- AH2 + fumarate(2-) <=> succinate(2-) + an oxidized electron acceptor in the intracellular. succinate:acceptor oxidoreductase (EC 1.3.99.1), encoded by SAR11_RS01205 or sdhA or sdhD or sdhC. KEGG R00412.
- H(+) + thioredoxin + trioxidosulfanidosulfate(1-) + O-acetyl-L-serine zwitterion <=> thioredoxin disulfide + acetate + L-cysteine zwitterion + HSO(3)(-) in the intracellular. O3-acetyl-L-serine:thiosulfate 2-amino-2-carboxyethyltransferase (reducing, L-cysteine-forming) (EC 2.5.1.47, 2.5.1.49, 4.2.99.8), encoded by SAR11_RS03975 or SAR11_RS05155. KEGG R04859.
- H2O + cystathionine <=> homocysteine zwitterion + NH4(+) + pyruvate in the intracellular. Cystathionine L-homocysteine-lyase (deaminating) (EC 4.4.1.8), encoded by SAR11_RS04165. KEGG R01285.
- pyruvate + 2-Hydroxyethyl-ThPP <=> H(+) + 2-acetyllactate + Thiamine diphosphate in the intracellular. 2-Acetolactate pyruvate-lyase (carboxylating) (EC 2.2.1.6), encoded by ilvN or SAR11_RS00020 or SAR11_RS02680. KEGG R03050, R04672.
- CoA + pyruvate + NAD(+) <=> NADH(2-) + CO(2) + acetyl-CoA(4-) in the intracellular. pyruvate:NAD+ 2-oxidoreductase (CoA-acetylating) (EC 1.2.1.-, 1.2.1.51, 1.2.4.1, 1.8.1.4, 2.3.1.12), encoded by lpdA or aceE or SAR11_RS02165. KEGG R00209.
- acetyl-CoA(4-) + Carboxybiotin-carboxyl-carrier protein <=> malonyl-CoA(5-) + Holo-[carboxylase] in the intracellular. Acetyl-CoA:carbon-dioxide ligase (ADP-forming) (EC 6.4.1.2), encoded by SAR11_RS02460 or SAR11_RS02585 or accC or SAR11_RS03675. KEGG R04386.
- ATP + bicarbonate + Holo-[carboxylase] <=> Carboxybiotin-carboxyl-carrier protein + ADP + phosphate in the intracellular. biotin-carboxyl-carrier-protein:carbon-dioxide ligase (ADP-forming) (EC 6.3.4.14), encoded by accC or SAR11_RS02460 or SAR11_RS02585 or SAR11_RS03675. KEGG R04385.
- CoA + 2-oxoglutarate + NAD(+) <=> NADH(2-) + CO(2) + succinyl-CoA(5-) in the intracellular. 2-Oxoglutarate dehydrogenase complex (EC 1.2.1.52, 1.2.4.2, 1.8.1.4, 2.3.1.61), encoded by lpdA or odhB or SAR11_RS01180. KEGG R08549.
- 2 H(+) + 2-oxoglutarate + Enzyme N6-(lipoyl)lysine <=> CO(2) + [Dihydrolipoyllysine-residue succinyltransferase] S-succinyldihydrolipoyllysine in the intracellular. 2-oxoglutarate:[dihydrolipoyllysine-residue succinyltransferase]-lipoyllysine 2-oxidoreductase (decarboxylating, acceptor-succinylating) (EC 1.2.4.2), encoded by lpdA or odhB or SAR11_RS01180. KEGG R01700.
- H(+) + formate <=> CO(2) + H2 in the intracellular. R09094, encoded by fdhF. KEGG R09094.
- NAD(+) + (2R,3S)-3-isopropylmalate(2-) <=> NADH(2-) + CO(2) + 4-methyl-2-oxopentanoate in the intracellular. RXN-13158.c (EC 1.1.1.85), encoded by leuB. KEGG R10052.
- H2O + prop-2-ynal + NAD(+) <=> 2 H(+) + NADH(2-) + propynoate in the intracellular. 2-Propyn-1-al:NAD+ oxidoreductase (EC 1.2.1.3), encoded by adh or SAR11_RS04010 or SAR11_RS06650. KEGG R02940.
- 3 H(+) + 2 NADH(2-) + L-histidine zwitterion <=> L-histidinol(1+) + H2O + 2 NAD(+) in the intracellular. L-Histidinol:NAD+ oxidoreductase (EC 1.1.1.23), encoded by hisD. KEGG R01158.
- isocitrate(3-) <=> citrate in the intracellular. citrate hydroxymutase (EC 4.2.1.3), encoded by acnA. KEGG R01324.
- (2S)-2-isopropylmalate(2-) <=> (2R,3S)-3-isopropylmalate(2-) in the intracellular. 3-isopropylmalate dehydratase (EC 4.2.1.33), encoded by leuC or leuD. KEGG R10170.
- glycine + L-tyrosine zwitterion + L-aspartate(1-) + L-lysinium(1+) + L-threonine zwitterion + L-isoleucine zwitterion + L-leucine zwitterion + L-valine zwitterion + L-argininium(1+) + L-asparagine zwitterion + glutamate(1-) + L-glutamine zwitterion + L-proline + L-histidine zwitterion + L-alanine zwitterion + L-serine + L-cysteine zwitterion + L-methionine zwitterion + L-phenylalanine + L-tryptophan zwitterion + AMP + GMP(3-) + CMP + UMP(2-) + dAMP + dGMP(2-) + dCMP(2-) + dTMP + glycogen + ATP => ADP + phosphate + biomass in the biomass. BIOMASS_REACTION, no gene assigned.
- 2-iminoacetate + C15815 + L-tyrosine zwitterion <=> 4-methyl-5-(2-phosphonatooxyethyl)thiazole(2-) in the intracellular. R07465, encoded by SAR11_RS03690. KEGG R07465.
- 4-methyl-5-(2-phosphonatooxyethyl)thiazole(2-) <=> C15815 + 1-deoxy-D-xylulose 5-phosphate(2-) + L-tyrosine zwitterion in the intracellular. R07464, encoded by SAR11_RS03690. KEGG R07464.

Genes: SAR11_RS01205, sdhA, sdhD, sdhC, accC, SAR11_RS02460, SAR11_RS02585, SAR11_RS03675, SAR11_RS03975, SAR11_RS05155, adh, SAR11_RS04010, SAR11_RS06650, ilvN, SAR11_RS00020, SAR11_RS02680, SAR11_RS03690, SAR11_RS04165, acnA, lpdA, aceE, SAR11_RS02165, odhB, SAR11_RS01180, fdhF, leuB, leuC, leuD, hisD